D-Glutamine and D-glutamate metabolism in Parabacteroides distasonis
Subsystem of 823.0 (lanl/friendlyNets), a genome-scale metabolic model of Parabacteroides distasonis. It holds 3 reactions and 3 genes.
The model file names no subsystems; reactions are grouped by the subsystem or pathway that their identifiers have in BiGG, VMH, KEGG or MetaCyc, so a group may be only a fragment of its pathway.

1. UDP-N-acetylmuramate:L-alanine ligase (ADP-forming) (rxn02286_c0), EC 6.3.2.8
   UDP-MurNAc + ATP + L-Alanine → UDP-N-acetylmuramoyl-L-alanine + ADP + Phosphate + H+  (cytosol)
   Genes: QIX64492.1

2. UDP-N-acetylmuramoyl-L-alanine:D-glutamate ligase(ADP-forming) (rxn02008_c0), EC 6.3.2.9
   D-Glutamate + ATP + UDP-N-acetylmuramoyl-L-alanine → ADP + Phosphate + H+ + UDP-N-acetylmuramoyl-L-alanyl-D-glutamate  (cytosol)
   Genes: QIX64495.1

3. glutamate racemase (rxn00193_c0), EC 5.1.1.3
   L-Glutamate ⇌ D-Glutamate  (cytosol)
   Genes: QIX65649.1

Genes: QIX64492.1, QIX64495.1, QIX65649.1